One subsystem of ModelinRefCondition_acglu (SystemsBioinformatics/cbmpy), a genome-scale metabolic model of an organism or community that the file does not name: 3 reactions.
The model file names no subsystems; reactions are grouped by the subsystem or pathway that their identifiers have in BiGG, VMH, KEGG or MetaCyc, so a group may be only a fragment of its pathway.

1. glucosylglycerol-phosphate synthase, EC 2.4.1.213
   Glycerol 3-phosphate + ADPglucose -> ADP + H+ + 2-(beta-D-Glucosyl)-sn-glycerol 3-phosphate  (cytosol)

2. glucosylglycerol 3-phosphatase, EC 3.1.3.69
   H2O + 2-(beta-D-Glucosyl)-sn-glycerol 3-phosphate -> Phosphate + 2-(beta-D-Glucosyl)-sn-glycerol  (cytosol)

3. alpha-glucosidase, EC 3.2.1.20
   H2O + Maltose -> 2 D-Glucose  (cytosol)

Subsystem: Starch and sucrose metabolism